One subsystem of AGORA2 Escherichia coli O104 H4 str 2009EL 2050, a genome-scale metabolic model of Escherichia coli O104 H4 str 2009EL 2050, version 2.01: 3 reactions and 5 genes.

- 25(S)-trihydroxycoprostanoyl-CoA + NAD+ ⇌ 3a,7a-Dihydroxy-5b-24-oxocholestanoyl-CoA + H+ + NADH in the cytosol. 3alpha,7alpha,24-trihydroxy-5beta-cholestanoyl-CoA oxidoreductase (NAD), encoded by O3M_RS25695 or O3M_RS08015.
- 11-deoxycorticosterone ⇌ 20-Hydroxy-3-oxopregn-4-en-21-al in the cytosol. 11-Deoxycorticosterone ketol-isomerase, encoded by WP_000724173.1 or O3M_RS05700.
- 20-hydroxycholesterol + H+ + NADPH + O2 → 17Alpha,20Alpha-Dihydroxycholesterol + H2O + NADP+ in the cytosol. 20Alpha-Hydroxycholesterol, Hydrogen-Donor:Oxygen Oxidoreductase (17-Alpha-Hydroxylating) (EC 1.14.99.9), encoded by WP_000105636.1.

Subsystem: Steroid metabolism